One subsystem of SRR9275479.asm1 (Gibbons-Lab/2021_microbiome_course_data), a genome-scale metabolic model of an organism or community that the file does not name: 7 reactions and 5 genes.
The model file names no subsystems; reactions are grouped by the subsystem or pathway that their identifiers have in BiGG, VMH, KEGG or MetaCyc, so a group may be only a fragment of its pathway.

- ATP + CoA + Hexadecanoate (n-C16:0) -> AMP + Palmitoyl-CoA (n-C16:0CoA) + Diphosphate in the cytosol. Fatty acid  CoA ligase  hexadecanoate (EC 6.2.1.3), encoded by k141_14_7 or k141_15_33 or k141_15_38 or k141_15_90.
- ATP + CoA + Hexadecenoate (n-C16:1) -> AMP + Hexadecenoyl-CoA (n-C16:1CoA) + Diphosphate in the cytosol. Fatty acid  CoA ligase  hexadecenoate, encoded by k141_14_7 or k141_15_33 or k141_15_38 or k141_15_90.
- ATP + CoA + Octadecanoate (n-C18:0) -> AMP + Diphosphate + Stearoyl-CoA (n-C18:0CoA) in the cytosol. Fatty acid  CoA ligase  octadecanoate (EC 6.2.1.3), encoded by k141_14_7 or k141_15_33 or k141_15_38 or k141_15_90.
- ATP + CoA + Octadecenoate (n-C18:1) -> AMP + Octadecenoyl-CoA (n-C18:1CoA) + Diphosphate in the cytosol. Fatty acid  CoA ligase  octadecenoate, encoded by k141_14_7 or k141_15_33 or k141_15_38 or k141_15_90 or k141_28_218.
- ATP + CoA + Vaccenic acid -> AMP + Diphosphate + Vaccenyl coenzyme A in the cytosol. Fatty-acid--CoA ligase, encoded by k141_14_7 or k141_15_38.
- ATP + CoA + Linoleic acid (all cis C18:2) n-6 -> AMP + Linoleic coenzyme A + Diphosphate in the cytosol. Linoleic acid:CoA ligase (AMP-forming) (EC 6.2.1.3), encoded by k141_14_7 or k141_15_33 or k141_15_38 or k141_15_90.
- ATP + CoA + Octanoate (n-C8:0) -> AMP + Octanoyl-CoA (n-C8:0CoA) + Diphosphate in the cytosol. Fatty-acid--CoA ligase (octanoate) (EC 6.2.1.3), encoded by k141_14_7 or k141_15_33 or k141_15_38 or k141_15_90.

Genes: k141_14_7, k141_15_33, k141_15_38, k141_15_90, k141_28_218

Subsystem: Fatty acid activation